AspWSBS2006 (maureencarey/paradigm): Arginine and proline metabolism
Organism: an organism or community that the file does not name
4 reactions and 7 genes.
The model file names no subsystems; reactions are grouped by the subsystem or pathway that their identifiers have in BiGG, VMH, KEGG or MetaCyc, so a group may be only a fragment of its pathway.

reaction | equation | compartment | EC | gene rule | PMID
UNK3: 2-keto-4-methylthiobutyrate transamination | 2-keto-4-methylthiobutyrate + L-Glutamate → 2-Oxoglutarate + L-Methionine | cytoplasm | 2.6.1.5, 2.6.1.57 | A8A55_0201-t41_1-p1 | -
ACODA: Acetylornithine deacetylase | N2-Acetyl-L-ornithine + H2O → Acetate + Ornithine | cytoplasm | 3.5.1.16, 3.5.1.14 | A8A55_0146 or A8A55_2663 | -
MTRI: 5-methylthioribose-1-phosphate isomerase | 5-Methylthio-5-deoxy-D-ribose 1-phosphate → 5-Methylthio-5-deoxy-D-ribulose 1-phosphate | cytoplasm | 5.3.1.23 | A8A55_0920 or A8A55_1530 or A8A55_2300 | -
DXHPScmc: Deoxyhypusine synthase  cytosolicmitochondrial | H2O + Ubiquinone 6 + Spermidine → 1 3 Diaminopropane + 4-Aminobutanal + Ubiquinol 6 | cytoplasm | - | A8A55_1411-t41_1-p1 | -